1496.6005.PATRIC.KEGGprot.bhi (csbl/cdifficile_diet_interactions): Drug metabolism - cytochrome P450
Organism: an organism or community that the file does not name
3 reactions and 3 genes.
The model file names no subsystems; reactions are grouped by the subsystem or pathway that their identifiers have in BiGG, VMH, KEGG or MetaCyc, so a group may be only a fragment of its pathway.
The model names genes by KEGG entries, such as toc:Toce_0214. These are probably homologs, not this organism's own genes.

1. 2-phenyl-1,3-propanediol monocarbamate:NAD+ oxidoreductase, EC 1.1.1.1
   2-Phenyl-1,3-propanediol monocarbamate + NAD <=> 3-Carbamoyl-2-phenylpropionaldehyde + NADH + H+  (cytosol)
   Genes: toc:Toce_0214 or tal:Thal_0399 or pfu:PF0075

2. 4-hydroxy-5-phenyltetrahydro-1,3-oxazin-2-one:NAD+ oxidoreductase, EC 1.1.1.1
   4-Hydroxy-5-phenyltetrahydro-1,3-oxazin-2-one + NAD => 5-Phenyl-1,3-oxazinane-2,4-dione + NADH + H+  (cytosol)
   Genes: toc:Toce_0214 or tal:Thal_0399 or pfu:PF0075

3. alcophosphamide:NAD+ oxidoreductase, EC 1.1.1.1
   Aldophosphamide + NADH + H+ <=> Alcophosphamide + NAD  (cytosol)
   Genes: toc:Toce_0214 or tal:Thal_0399 or pfu:PF0075